Path2Models BMID000000141946: Valine, leucine and isoleucine degradation
Organism: Spirochaeta caldaria (strain ATCC 51460 / DSM 7334 / H1)
15 reactions and 16 genes.
The model assigns no subsystems; reactions are grouped by the KEGG pathway of their KEGG reaction, so a group may be only a fragment of its pathway. Arrows are two-way because the pipeline did not curate directions.

- H(+) + [Dihydrolipoyllysine-residue (2-methylpropanoyl)transferase] S-(2-methylpropanoyl)dihydrolipoyllysine + Thiamine diphosphate ⇌ 2-Methyl-1-hydroxypropyl-TPP + Enzyme N6-(lipoyl)lysine in the intracellular. R07600 (EC 1.2.4.4), encoded by Spica_1984.
- 2 H(+) + 3-methyl-2-oxobutanoate + Thiamine diphosphate ⇌ CO(2) + 2-Methyl-1-hydroxypropyl-TPP in the intracellular. R07599 (EC 1.2.4.4), encoded by Spica_1984.
- 2 H(+) + (S)-3-methyl-2-oxovalerate + Thiamine diphosphate ⇌ CO(2) + 2-Methyl-1-hydroxybutyl-TPP in the intracellular. R07603 (EC 1.2.4.4), encoded by Spica_1984 or Spica_1707 or Spica_1983.
- H(+) + [Dihydrolipoyllysine-residue (2-methylpropanoyl)transferase] S-(2-methylbutanoyl)dihydrolipoyllysine + Thiamine diphosphate ⇌ 2-Methyl-1-hydroxybutyl-TPP + Enzyme N6-(lipoyl)lysine in the intracellular. R07604 (EC 1.2.4.4), encoded by Spica_1984 or Spica_1707 or Spica_1983.
- H(+) + NADH(2-) + Enzyme N6-(lipoyl)lysine ⇌ dihydrolipoylprotein + NAD(+) in the intracellular. enzyme N6-(dihydrolipoyl)lysine:NAD+ oxidoreductase (EC 1.8.1.4), encoded by Spica_1707 or Spica_1983 or Spica_2635 or Spica_2636 or Spica_2637 or Spica_2638 or Spica_1984 or Spica_1708 or Spica_1709 or Spica_1710 or Spica_1982.
- dihydrolipoylprotein + 2-methylbutanoyl-CoA ⇌ CoA + [Dihydrolipoyllysine-residue (2-methylpropanoyl)transferase] S-(2-methylbutanoyl)dihydrolipoyllysine in the intracellular. (S)-2-methylbutanoyl-CoA:enzyme N6-(dihydrolipoyl)lysine S-(2-methylbutanoyl)transferase (EC 2.3.1.168), encoded by Spica_1707 or Spica_1983 or Spica_1984.
- H(+) + NADH(2-) + NH4(+) + 4-methyl-2-oxopentanoate ⇌ L-leucine zwitterion + H2O + NAD(+) in the intracellular. L-leucine:NAD+ oxidoreductase (deaminating) (EC 1.4.1.9), encoded by Spica_2392.
- 4-methyl-2-oxopentanoate + L-glutamate ⇌ L-leucine zwitterion + 2-oxoglutarate in the intracellular. L-Leucine:2-oxoglutarate aminotransferase (EC 2.6.1.42, 2.6.1.6, 2.6.1.67), encoded by Spica_2392 or MetaCyc_GHIK_2449_MONOMER.
- 3-methyl-2-oxobutanoate + L-glutamate ⇌ L-valine zwitterion + 2-oxoglutarate in the intracellular. L-Valine:2-oxoglutarate aminotransferase (EC 2.6.1.42, 2.6.1.6), encoded by Spica_2392 or Spica_1216 or MetaCyc_GHIK_2449_MONOMER.
- 2-oxoglutarate + L-isoleucine zwitterion ⇌ (S)-3-methyl-2-oxovalerate + L-glutamate in the intracellular. L-Isoleucine:2-oxoglutarate aminotransferase (EC 2.6.1.42, 2.6.1.67), encoded by Spica_2392 or MetaCyc_GHIK_2449_MONOMER.
- H2O + L-isoleucine zwitterion + dioxygen ⇌ NH4(+) + hydrogen peroxide + (S)-3-methyl-2-oxovalerate in the intracellular. L-Isoleucine:oxygen oxidoreductase (deaminating) (EC 1.4.3.2), encoded by Spica_2392.
- H(+) + NADH(2-) + NH4(+) + 3-methyl-2-oxobutanoate ⇌ L-valine zwitterion + H2O + NAD(+) in the intracellular. L-Valine:NAD+ oxidoreductase(deaminating) (EC 1.4.1.23, 1.4.1.9), encoded by Spica_1216 or Spica_2392.
- H(+) + [Dihydrolipoyllysine-residue (2-methylpropanoyl)transferase] S-(3-methylbutanoyl)dihydrolipoyllysine + Thiamine diphosphate ⇌ 3-Methyl-1-hydroxybutyl-TPP + Enzyme N6-(lipoyl)lysine in the intracellular. R07602 (EC 1.2.4.4), encoded by Spica_1984.
- 2 H(+) + 4-methyl-2-oxopentanoate + Thiamine diphosphate ⇌ CO(2) + 3-Methyl-1-hydroxybutyl-TPP in the intracellular. R07601 (EC 1.2.4.4), encoded by Spica_1984.
- H(+) + CO(2) + reduced ferredoxin + isobutyryl-CoA ⇌ CoA + oxidized ferredoxin + 3-methyl-2-oxobutanoate in the intracellular. 3-methyl-2-oxobutanoate:ferredoxin oxidoreductase (decarboxylating;CoA-2-methylpropanoylating) (EC 1.2.7.7), encoded by MetaCyc_GHIK_2693_MONOMER or MetaCyc_GHIK_2695_MONOMER.